One subsystem of Shigella flexneri 5 str. 8401_GCF_000013585.1.seed (wupeng1998/PEAR), a genome-scale metabolic model of Shigella flexneri 5 str. 8401: 19 reactions and 16 genes.
The model file names no subsystems; reactions are grouped by the subsystem or pathway that their identifiers have in BiGG, VMH, KEGG or MetaCyc, so a group may be only a fragment of its pathway.

reaction | equation | compartment | EC | gene rule | PMID
N-Acetylneuraminate pyruvate-lyase (N-acetyl-D-mannosamine-forming) | Neu5Ac <-> Pyruvate + N-Acetyl-D-mannosamine | cytosol | 2.7.1.59, 4.1.3.3, 4.2.1.66 | WP_000224714.1 | -
ATP:N-acyl-D-mannosamine 6-phosphotransferase | ATP + N-Acetyl-D-mannosamine -> ADP + H+ + N-Acetylmannosamine 6-phosphate | cytosol | 2.7.1.60 | WP_000153624.1 | -
N-Acetyl-D-glucosamine 6-phosphate 2-epimerase | N-Acetyl-D-glucosamine 6-phosphate <-> N-Acetylmannosamine 6-phosphate | cytosol | 5.1.3.9 | WP_001300570.1 | -
N-acetylmuramate 6-phosphate hydro-lyase (N-acetyl-D-glucosamine 6-phosphate forming) | H2O + MurNAc 6-phosphate <-> H+ + D-Lactate + N-Acetyl-D-glucosamine 6-phosphate | cytosol | 4.2.1.126 | WP_001175640.1 | -
N-Acetyl-D-glucosamine-6-phosphate amidohydrolase | H2O + N-Acetyl-D-glucosamine 6-phosphate <-> Acetate + D-Glucosamine phosphate | cytosol | 3.5.1.25 | WP_000271152.1 | -
D-glucosamine-6-phosphate aminohydrolase (ketol isomerizing) | H2O + D-Glucosamine phosphate -> NH3 + D-fructose-6-phosphate | cytosol | 3.5.99.6 | WP_001237076.1 | -
D-Glucosamine 1-phosphate 1,6-phosphomutase | D-Glucosamine1-phosphate <-> D-Glucosamine phosphate | cytosol | 5.4.2.10 | WP_000071149.1 | -
UDP-N-acetylmuramate:NADP+ oxidoreductase | NADP + UDP-MurNAc <-> NADPH + H+ + UDP-N-acetylglucosamine enolpyruvate | cytosol | 1.1.1.158, 1.3.1.98 | WP_001016669.1 | -
chitobiose N-acetylglucosaminohydrolase | H2O + Chitobiose -> 2 N-Acetyl-D-glucosamine | cytosol | 3.2.1.52 | WP_000529300.1 | -
ATP:N-acetyl-D-glucosamine 6-phosphotransferase | ATP + N-Acetyl-D-glucosamine -> ADP + H+ + N-Acetyl-D-glucosamine 6-phosphate | cytosol | 2.7.1.59 | WP_000291255.1 | -
rxn07473 | NAD + UDPglucuronate -> NADH + CO2 + UDP-L-Ara4O | cytosol | 1.1.1.305 | WP_000860239.1 | -
rxn07474 | L-Glutamate + UDP-L-Ara4O <-> 2-Oxoglutarate + UDP-L-Ara4N | cytosol | 2.6.1.87, 2.6.1.92 | WP_001379974.1 | -
rxn07475 | 10-Formyltetrahydrofolate + UDP-L-Ara4N <-> H+ + Tetrahydrofolate + UDP-L-Ara4FN | cytosol | 2.1.2.13 | WP_000860239.1 | -
Acetyl-CoA:D-glucosamine-1-phosphate N-acetyltransferase | Acetyl-CoA + D-Glucosamine1-phosphate -> CoA + H+ + N-Acetyl-D-glucosamine1-phosphate | cytosol | 2.3.1.157 | WP_000933743.1 and WP_000933743.1 | -
UTP:N-acetyl-alpha-D-glucosamine-1-phosphate uridylyltransferase | UTP + N-Acetyl-D-glucosamine1-phosphate -> PPi + UDP-N-acetylglucosamine | cytosol | 2.7.7.23 | WP_000933743.1 and WP_000933743.1 | -
UDP-N-acetyl-D-glucosamine 2-epimerase | H2O + UDP-N-acetylglucosamine -> UDP + N-Acetyl-D-mannosamine | cytosol | 3.2.1.183, 5.1.3.14 | WP_005106033.1 | -
UDP-N-acetyl-D-glucosamine 2-epimerase | UDP-N-acetylglucosamine <-> UDP-N-acetyl-D-mannosamine | cytosol | 5.1.3.14 | WP_005106033.1 | -
UDP-N-acetyl-D-mannosamine:NAD+ 1-oxidoreductase | H2O + 2 NAD + UDP-N-acetyl-D-mannosamine <-> 2 NADH + 3 H+ + UDP-N-acetyl-D-mannosaminouronate | cytosol | 1.1.1.-, 1.1.1.336 | WP_000006621.1 | -
Phosphoenolpyruvate:UDP-N-acetyl-D-glucosamine 1-carboxyvinyl-transferase | UDP-N-acetylglucosamine + Phosphoenolpyruvate -> Phosphate + UDP-N-acetylglucosamine enolpyruvate | cytosol | 2.5.1.7 | WP_000357259.1 | -

Subsystem: Amino sugar and nucleotide sugar metabolism